# Cardiolipin Biosynthesis CL(14:0/16:0/18:0/i-18:0) (SMP0274165)

Organism: Mus musculus
Category: Metabolite Pathway / Metabolic

## Description
Cardiolipin (CL) is an important component of the inner mitochondrial membrane where it constitutes about 20% of the total lipid composition. It is essential for the optimal function of numerous enzymes that are involved in mitochondrial energy metabolism (Wikipedia). Cardiolipin biosynthesis occurs mainly in the mitochondria, but there also exists an alternative synthesis route for CDP-diacylglycerol that takes place in the endoplasmic reticulum. This second route may supplement this pathway. All membrane-localized enzymes are coloured dark green in the image. First, dihydroxyacetone phosphate (or glycerone phosphate) from glycolysis is used by the cytosolic enzyme glycerol-3-phosphate dehydrogenase [NAD(+)] to synthesize sn-glycerol 3-phosphate. Second, the mitochondrial outer membrane enzyme glycerol-3-phosphate acyltransferase esterifies an acyl-group to the sn-1 position of sn-glycerol 3-phosphate to form 1-acyl-sn-glycerol 3-phosphate (lysophosphatidic acid or LPA). Third, the enzyme 1-acyl-sn-glycerol-3-phosphate acyltransferase converts LPA into phosphatidic acid (PA or 1,2-diacyl-sn-glycerol 3-phosphate) by esterifying an acyl-group to the sn-2 position of the glycerol backbone. PA is then transferred to the inner mitochondrial membrane to continue cardiolipin synthesis. Fourth, magnesium-dependent phosphatidate cytidylyltransferase catalyzes the conversion of PA into CDP-diacylglycerol. Fifth, CDP-diacylglycerol--glycerol-3-phosphate 3-phosphatidyltransferase synthesizes phosphatidylglycerophosphate (PGP). Sixth, phosphatidylglycerophosphatase and protein-tyrosine phosphatase dephosphorylates PGP to form phosphatidylglycerol (PG). Last, cardiolipin synthase catalyzes the synthesis of cardiolipin by transferring a phosphatidyl group from a second CDP-diacylglycerol to PG. It requires a divalent metal cation cofactor.

## References
PMID 3027100, PMID 3755721, PMID 3015943, PMID 1721057, PMID 16682971, PMID 16141072